A KEGG organism pathway
Organism: Alloalcanivorax dieselolei (Prokaryotes > Bacteria > other Gammaproteobacteria > Alloalcanivorax) (part 6 of 8)
The steps and any description are KEGG's general ones. This genome's genes are matched to them by orthology.

[Further reactions]
Prephenate <=> 3-(4-Hydroxyphenyl)pyruvate. Prephenate + NAD+ <=> 3-(4-Hydroxyphenyl)pyruvate + CO2 + NADH + H+ (R01728, EC 1.3.1.12). Catalysed by cyclohexadieny/prephenate dehydrogenase / 3-phosphoshikimate 1-carboxyvinyltransferase: tyrA.
alpha-D-Glucose 6-phosphate <=> D-Glucose 1-phosphate. D-Glucose 1-phosphate <=> alpha-D-Glucose 6-phosphate (R00959, EC 5.4.2.2). Catalysed by phosphomannomutase / phosphoglucomutase: pgm, algC.
L-Ornithine <=> D-Ornithine (R00672, EC 5.1.1.12). Catalysed by ornithine racemase: B5T_01293.
L-Arogenate <=> L-Phenylalanine. L-Arogenate <=> L-Phenylalanine + H2O + CO2 (R00691, EC 4.2.1.51). Catalysed by chorismate mutase / prephenate dehydratase: pheA.
Betaine aldehyde <=> Betaine. Betaine aldehyde + NAD+ + H2O <=> Betaine + NADH + 2 H+ (R02565, EC 1.2.1.8). Catalysed by betaine-aldehyde dehydrogenase: B5T_02865.
Betaine aldehyde <=> Betaine. Betaine aldehyde + NADP+ + H2O <=> Betaine + NADPH + 2 H+ (R02566, EC 1.2.1.8). Catalysed by betaine-aldehyde dehydrogenase: B5T_02865.
D-Glucose 1-phosphate <=> D-Glucose 6-phosphate (R08639, EC 5.4.2.2). Catalysed by phosphomannomutase / phosphoglucomutase: pgm, algC.
Hexadecanoic acid <=> Palmitoyl-CoA. ATP + Hexadecanoic acid + CoA <=> AMP + Palmitoyl-CoA + Diphosphate (R01280, EC 6.2.1.3). Catalysed by long-chain-fatty-acid---CoA ligase: B5T_00561, fadD3 (B5T_01153), B5T_02060, B5T_03697, fadD (B5T_03813), B5T_04108, B5T_04396.
D-Ribose 5-phosphate <=> 5-Phospho-alpha-D-ribose 1-diphosphate. ATP + D-Ribose 5-phosphate <=> AMP + 5-Phospho-alpha-D-ribose 1-diphosphate (R01049, EC 2.7.6.1). Catalysed by ribose-phosphate pyrophosphokinase: B5T_03631.
Thiosulfate <=> Sulfate. Thiosulfate + 5 H2O + 8 Ferricytochrome c <=> 2 Sulfate + 8 Ferrocytochrome c + 10 H+ (R10151). Catalysed by sulfur-oxidizing protein SoxY: B5T_01642.
2-Oxoadipate <=> Glutaryl-CoA. 2-Oxoadipate + CoA + NAD+ <=> Glutaryl-CoA + CO2 + NADH + H+ (R01933, EC 1.2.1.-). Catalysed by dihydrolipoyl dehydrogenase: lpdG; 2-oxoglutarate dehydrogenase E2 component (dihydrolipoamide succinyltransferase): sucB.
Malonyl-[acyl-carrier protein] + Hexadecanoyl-[acp] <=> 3-Oxostearoyl-[acp]. Hexadecanoyl-[acp] + Malonyl-[acyl-carrier protein] <=> 3-Oxostearoyl-[acp] + Acyl-carrier protein + CO2 (R07762, EC 2.3.1.179, 2.3.1.41). Catalysed by 3-oxoacyl-[acyl-carrier-protein] synthase I: fabB; 3-oxoacyl-[acyl-carrier-protein] synthase II: fabF.
3-Oxostearoyl-[acp] <=> (3R)-3-Hydroxyoctadecanoyl-[acyl-carrier protein]. 3-Oxostearoyl-[acp] + NADPH + H+ <=> (3R)-3-Hydroxyoctadecanoyl-[acyl-carrier protein] + NADP+ (R07763, EC 1.1.1.100). Catalysed by 3-oxoacyl-[acyl-carrier protein] reductase: fabG, B5T_01585, B5T_02012, B5T_02062, B5T_02779, B5T_03253, B5T_03512, B5T_03947.
(3R)-3-Hydroxyoctadecanoyl-[acyl-carrier protein] <=> (2E)-Octadecenoyl-[acp]. (3R)-3-Hydroxyoctadecanoyl-[acyl-carrier protein] <=> (2E)-Octadecenoyl-[acp] + H2O (R07764, EC 2.3.1.-, 4.2.1.-). Catalysed by 3-hydroxyacyl-[acyl-carrier-protein] dehydratase: fabZ.
(2E)-Octadecenoyl-[acp] <=> Octadecanoyl-[acyl-carrier protein]. (2E)-Octadecenoyl-[acp] + NADH + H+ <=> Octadecanoyl-[acyl-carrier protein] + NAD+ (R07765, EC 1.3.1.9). Catalysed by enoyl-[acyl-carrier protein] reductase I: fabI.
Retinol <=> Retinal. Retinol + NAD+ <=> Retinal + NADH + H+ (R02124, EC 1.1.1.1). Catalysed by S-(hydroxymethyl)glutathione dehydrogenase / alcohol dehydrogenase: adhC (B5T_00248); alcohol dehydrogenase, propanol-preferring: B5T_01645, B5T_02480.
CoA <=> Acyl-carrier protein. CoA + Apo-[acyl-carrier protein] <=> Adenosine 3',5'-bisphosphate + Acyl-carrier protein (R01625, EC 2.7.8.7). Catalysed by enterobactin synthetase component D / holo-[acyl-carrier protein] synthase: B5T_00926.
Acyl-carrier protein <=> Pantetheine 4'-phosphate. Acyl-carrier protein + H2O <=> Pantetheine 4'-phosphate + Apo-[acyl-carrier protein] (R01623, EC 3.1.4.14). Catalysed by acyl carrier protein phosphodiesterase: B5T_00910.
Pantetheine 4'-phosphate <=> Dephospho-CoA. Dephospho-CoA + H2O <=> Pantetheine 4'-phosphate + AMP (R03036, EC 3.6.1.9). Catalysed by nucleoside triphosphate diphosphatase: B5T_01547.
Acetyl-CoA <=> Malonyl-CoA. Malonyl-CoA <=> Acetyl-CoA + CO2 (R00233, EC 4.1.1.9). Catalysed by malonyl-CoA decarboxylase: B5T_04118.
Acetoacetyl-CoA <=> Acetoacetate. Succinyl-CoA + Acetoacetate <=> Succinate + Acetoacetyl-CoA (R00410, EC 2.8.3.5). Catalysed by 3-oxoacid CoA-transferase: B5T_00044.
Acetoacetyl-CoA <=> Acetoacetate. ATP + Acetoacetate + CoA <=> AMP + Diphosphate + Acetoacetyl-CoA (R01357, EC 6.2.1.16). Catalysed by acetoacetyl-CoA synthetase: B5T_00703, B5T_01987, acsA (B5T_02443).
(S)-3-Hydroxybutanoyl-CoA <=> (R)-3-Hydroxybutanoyl-CoA (R03276, EC 5.1.2.3). Catalysed by 3-hydroxyacyl-CoA dehydrogenase / enoyl-CoA hydratase / 3-hydroxybutyryl-CoA epimerase: fadB3; 3-hydroxyacyl-CoA dehydrogenase / enoyl-CoA hydratase / 3-hydroxybutyryl-CoA epimerase / enoyl-CoA isomerase: fadB.
(R)-3-Hydroxybutanoyl-CoA <=> Poly-beta-hydroxybutyrate. n (R)-3-Hydroxybutanoyl-CoA <=> Poly-beta-hydroxybutyrate + n CoA (R04254, EC 2.3.1.304). Catalysed by poly[(R)-3-hydroxyalkanoate] polymerase subunit PhaC: phaC2 (B5T_02346).
Poly-beta-hydroxybutyrate <=> (R)-3-((R)-3-Hydroxybutanoyloxy)butanoate. Poly-beta-hydroxybutyrate + H2O <=> Poly[(R)-3-hydroxybutanoate]x + (R)-3-((R)-3-Hydroxybutanoyloxy)butanoate (R05118, EC 3.1.1.75). Catalysed by poly(3-hydroxybutyrate) depolymerase: B5T_03258.
3-Oxopropanoate <=> beta-Alanine. beta-Alanine + 2-Oxoglutarate <=> 3-Oxopropanoate + L-Glutamate (R00908, EC 2.6.1.19). Catalysed by 4-aminobutyrate aminotransferase: B5T_03670.
Propanoyl-CoA <=> 2-Methylacetoacetyl-CoA. Propanoyl-CoA + Acetyl-CoA <=> CoA + 2-Methylacetoacetyl-CoA (R00927, EC 2.3.1.16). Catalysed by acetyl-CoA acyltransferase: B5T_01614, B5T_04210, fadA, atoB1.
Propanoyl-CoA <=> Enzyme N6-(S-propyldihydrolipoyl)lysine. Propanoyl-CoA + Enzyme N6-(dihydrolipoyl)lysine <=> CoA + Enzyme N6-(S-propyldihydrolipoyl)lysine (R10998, EC 2.3.1.168). Catalysed by 2-oxoisovalerate dehydrogenase E2 component (dihydrolipoyl transacylase): B5T_01832.
2,5-Dichloro-4-oxohex-2-enedioate <=> 2,5-Dichloro-carboxymethylenebut-2-en-4-olide. 2,5-Dichloro-carboxymethylenebut-2-en-4-olide + H2O <=> 2,5-Dichloro-4-oxohex-2-enedioate (R06835, EC 3.1.1.45). Catalysed by carboxymethylenebutenolidase: B5T_03336.
L-Glutamate <=> L-Glutamine. L-Glutamine + H2O <=> L-Glutamate + Ammonia (R00256, EC 6.3.5.5). Catalysed by carbamoyl-phosphate synthase large subunit: carB; carbamoyl-phosphate synthase small subunit: carA.
L-Glutamate <=> D-Glutamate (R00260, EC 5.1.1.3). Catalysed by glutamate racemase: B5T_01151.
2-Oxoglutarate <=> L-Glutamate. 2 L-Glutamate + NADP+ <=> L-Glutamine + 2-Oxoglutarate + NADPH + H+ (R00114, EC 1.4.1.13). Catalysed by glutamate synthase (NADPH) large chain: gltB; glutamate synthase (NADPH) small chain: gltD.
L-Glutamate <=> (S)-1-Pyrroline-5-carboxylate. (S)-1-Pyrroline-5-carboxylate + NAD+ + 2 H2O <=> L-Glutamate + NADH + H+ (R00707, EC 1.2.1.88). Catalysed by RHH-type transcriptional regulator, proline utilization regulon repressor / proline dehydrogenase / delta 1-pyrroline-5-carboxylate dehydrogenase: putA.
(4R)-4-Hydroxy-2-oxoglutarate <=> L-erythro-4-Hydroxyglutamate. L-erythro-4-Hydroxyglutamate + 2-Oxoglutarate <=> (4R)-4-Hydroxy-2-oxoglutarate + L-Glutamate (R05052, EC 2.6.1.1). Catalysed by aspartate aminotransferase: B5T_00409, aspC.
L-erythro-4-Hydroxyglutamate <=> L-1-Pyrroline-3-hydroxy-5-carboxylate. L-1-Pyrroline-3-hydroxy-5-carboxylate + NAD+ + 2 H2O <=> L-erythro-4-Hydroxyglutamate + NADH + H+ (R04444, EC 1.2.1.88). Catalysed by RHH-type transcriptional regulator, proline utilization regulon repressor / proline dehydrogenase / delta 1-pyrroline-5-carboxylate dehydrogenase: putA.
L-erythro-4-Hydroxyglutamate <=> L-1-Pyrroline-3-hydroxy-5-carboxylate. L-1-Pyrroline-3-hydroxy-5-carboxylate + NADP+ + 2 H2O <=> L-erythro-4-Hydroxyglutamate + NADPH + H+ (R04445, EC 1.2.1.88). Catalysed by RHH-type transcriptional regulator, proline utilization regulon repressor / proline dehydrogenase / delta 1-pyrroline-5-carboxylate dehydrogenase: putA.
L-erythro-4-Hydroxyglutamate <=> L-4-Hydroxyglutamate semialdehyde. L-erythro-4-Hydroxyglutamate + NADH + H+ <=> L-4-Hydroxyglutamate semialdehyde + NAD+ + H2O (R05051, EC 1.2.1.88). Catalysed by RHH-type transcriptional regulator, proline utilization regulon repressor / proline dehydrogenase / delta 1-pyrroline-5-carboxylate dehydrogenase: putA.
(4R)-4-Hydroxy-2-oxoglutarate <=> L-erythro-4-Hydroxyglutamate. D-Aspartate + (4R)-4-Hydroxy-2-oxoglutarate <=> Oxaloacetate + L-erythro-4-Hydroxyglutamate (R05053, EC 2.6.1.21). Catalysed by D-alanine transaminase: dat (B5T_01075).
Hydroxypyruvate <=> 2-Hydroxy-3-oxopropanoate (R01394, EC 5.3.1.22). Catalysed by hydroxypyruvate isomerase: hyi (B5T_02614).
alpha-Aminopropiononitrile <=> Alanine. alpha-Aminopropiononitrile + 2 H2O <=> Alanine + Ammonia (R03542, EC 3.5.5.1). Catalysed by nitrilase: B5T_01628, B5T_02898.
gamma-Amino-gamma-cyanobutanoate <=> Glutamate. gamma-Amino-gamma-cyanobutanoate + 2 H2O <=> Glutamate + Ammonia (R01887, EC 3.5.5.1). Catalysed by nitrilase: B5T_01628, B5T_02898.
Pyruvate <=> (S)-Lactate. (S)-Lactate + 2 Ferricytochrome c <=> Pyruvate + 2 Ferrocytochrome c + 2 H+ (R00196, EC 1.1.2.3). Catalysed by L-lactate dehydrogenase (cytochrome): B5T_01252.
Acetate <=> Acetyl-CoA. ATP + Acetate + CoA <=> ADP + Acetyl-CoA + Orthophosphate (R00229, EC 6.2.1.13). Catalysed by acetate---CoA ligase (ADP-forming): pauA (B5T_01673), B5T_02891.
Acetate <=> Acetyl adenylate. ATP + Acetate <=> Diphosphate + Acetyl adenylate (R00316, EC 6.2.1.1). Catalysed by acetyl-CoA synthetase: B5T_00529, acsA.
Acetyl adenylate <=> Acetyl-CoA. Acetyl adenylate + CoA <=> AMP + Acetyl-CoA (R00236, EC 6.2.1.1). Catalysed by acetyl-CoA synthetase: B5T_00529, acsA.
Acetaldehyde <=> Acetate. Acetaldehyde + NAD+ + H2O <=> Acetate + NADH + H+ (R00710, EC 1.2.1.3). Catalysed by aldehyde dehydrogenase (NAD+): aldh1.
Acetaldehyde <=> Acetate. Acetaldehyde + NADP+ + H2O <=> Acetate + NADPH + H+ (R00711, EC 1.2.1.-). Catalysed by aldehyde dehydrogenase: aldH (B5T_01644).
Acetyl phosphate <=> Acetate. Acetyl phosphate + H2O <=> Acetate + Orthophosphate (R00317, EC 3.6.1.7). Catalysed by acylphosphatase: B5T_01877.
Pyruvate <=> Acetyl-CoA. Pyruvate + CoA + NAD+ <=> Acetyl-CoA + CO2 + NADH + H+ (R00209, EC 1.2.1.104). Catalysed by pyruvate dehydrogenase E1 component: aceE (B5T_03459); dihydrolipoyl dehydrogenase: lpdG; pyruvate dehydrogenase E2 component (dihydrolipoyllysine-residue acetyltransferase): aceF (B5T_03458).
Pyruvate <=> (R)-Lactate. (R)-Lactate + Acceptor <=> Pyruvate + Reduced acceptor (R00297, EC 1.1.99.6). Catalysed by D-lactate dehydrogenase: B5T_02577.
L-Cysteate <=> 3-Sulfopyruvate. L-Cysteate + 2-Oxoglutarate <=> 3-Sulfopyruvate + L-Glutamate (R02433, EC 2.6.1.1). Catalysed by aspartate aminotransferase: B5T_00409, aspC.
Pyruvate <=> D-Alanine. D-Alanine + 2-Oxoglutarate <=> Pyruvate + D-Glutamate (R01148, EC 2.6.1.21). Catalysed by D-alanine transaminase: dat.
D-Alanine <=> D-Alanyl-D-alanine. ATP + 2 D-Alanine <=> ADP + Orthophosphate + D-Alanyl-D-alanine (R01150, EC 6.3.2.4). Catalysed by D-alanine-D-alanine ligase: ddl (B5T_03486).
Pyruvate <=> D-Alanine. D-Amino acid + Pyruvate <=> 2-Oxo acid + D-Alanine (R01344, EC 2.6.1.21). Catalysed by D-alanine transaminase: dat.
Pyruvate <=> Mercaptopyruvate. Mercaptopyruvate + Thioredoxin <=> Hydrogen sulfide + Pyruvate + Thioredoxin disulfide (R03105, EC 2.8.1.2). Catalysed by thiosulfate/3-mercaptopyruvate sulfurtransferase: glpE (B5T_00765).
3-Sulfinylpyruvate <=> 3-Sulfino-L-alanine. 3-Sulfino-L-alanine + 2-Oxoglutarate <=> 3-Sulfinylpyruvate + L-Glutamate (R02619, EC 2.6.1.1). Catalysed by aspartate aminotransferase: B5T_00409, aspC.
L-Cysteine + [Enzyme]-cysteine <=> [Enzyme]-S-sulfanylcysteine. [Enzyme]-cysteine + L-Cysteine <=> [Enzyme]-S-sulfanylcysteine + L-Alanine (R07460, EC 2.8.1.7). Catalysed by cysteine desulfurase: iscS (B5T_01181).
Mercaptopyruvate <=> L-Cysteine. L-Cysteine + 2-Oxoglutarate <=> Mercaptopyruvate + Glutamate (R00896, EC 2.6.1.1). Catalysed by aspartate aminotransferase: B5T_00409, aspC.
Oxaloacetate <=> L-Aspartate. L-Aspartate + H2O + Oxygen <=> Oxaloacetate + Ammonia + Hydrogen peroxide (R00357, EC 1.4.3.16). Catalysed by L-aspartate oxidase: nadB.
Oxaloacetate <=> Pyruvate. Oxaloacetate + 2 Sodium cation <=> Pyruvate + CO2 + 2 Sodium cation (R12212, EC 7.2.4.2). Catalysed by oxaloacetate decarboxylase (Na+ extruding) subunit alpha: oadA (B5T_01560); oxaloacetate decarboxylase (Na+ extruding) subunit gamma: B5T_01559; carboxybiotin decarboxylase: oadB (B5T_01561).
Glyoxylate <=> Glycolate. Glycolate + NAD+ <=> Glyoxylate + NADH + H+ (R00717, EC 1.1.1.29). Catalysed by glycerate dehydrogenase: hprA.
2-Oxoglutarate <=> Succinyl-CoA. 2-Oxoglutarate + CoA + NAD+ <=> Succinyl-CoA + CO2 + NADH + H+ (R08549, EC 1.2.1.105). Catalysed by 2-oxoglutarate dehydrogenase E1 component: sucA; dihydrolipoyl dehydrogenase: lpdG; 2-oxoglutarate dehydrogenase E2 component (dihydrolipoamide succinyltransferase): sucB.
(3S)-Citramalyl-CoA <=> Itaconyl-CoA. (3S)-Citramalyl-CoA <=> Itaconyl-CoA + H2O (R02491, EC 4.2.1.56). Catalysed by itaconyl-CoA hydratase / mesaconyl-C4 CoA hydratase: B5T_02018.
(3S)-Citramalyl-CoA <=> (S)-2-Methylmalate. Succinyl-CoA + (S)-2-Methylmalate <=> Succinate + (3S)-Citramalyl-CoA (R03154, EC 2.8.3.22). Catalysed by itaconate CoA-transferase: B5T_02015.
5'-Methylthioadenosine <=> 5'-S-Methyl-5'-thioinosine. 5'-Methylthioadenosine + H2O <=> 5'-S-Methyl-5'-thioinosine + Ammonia (R09660, EC 3.5.4.31). Catalysed by 5-methylthioadenosine/S-adenosylhomocysteine deaminase: B5T_02981.
5'-S-Methyl-5'-thioinosine <=> S-Methyl-5-thio-D-ribose 1-phosphate. 5'-S-Methyl-5'-thioinosine + Orthophosphate <=> Hypoxanthine + S-Methyl-5-thio-D-ribose 1-phosphate (R09668, EC 2.4.2.44). Catalysed by 5'-methylthioinosine phosphorylase: deoD (B5T_01828).
Succinate semialdehyde <=> 2,4-Dihydroxyhept-2-enedioate. Succinate semialdehyde + Pyruvate <=> 2,4-Dihydroxyhept-2-enedioate (R01647, EC 4.1.2.52). Catalysed by 4-hydroxy-2-oxoheptanedioate aldolase: hpaI (B5T_01364), hpaI (B5T_03297).
2-Methylpropanoyl-CoA <=> 2-Methylprop-2-enoyl-CoA. 2-Methylpropanoyl-CoA + Acceptor <=> 2-Methylprop-2-enoyl-CoA + Reduced acceptor (R02661, EC 1.3.8.7). Catalysed by acyl-CoA dehydrogenase: B5T_00108, B5T_00481, B5T_00579, B5T_00949, B5T_01467, B5T_01622, B5T_02011, acd-6, B5T_02067, B5T_02471, B5T_03005, B5T_03533, B5T_04219.
2-Methylprop-2-enoyl-CoA <=> (S)-3-Hydroxyisobutyryl-CoA. 2-Methylprop-2-enoyl-CoA + H2O <=> (S)-3-Hydroxyisobutyryl-CoA (R04224, EC 4.2.1.17). Catalysed by 3-hydroxyacyl-CoA dehydrogenase / enoyl-CoA hydratase / 3-hydroxybutyryl-CoA epimerase: fadB3; 3-hydroxyacyl-CoA dehydrogenase / enoyl-CoA hydratase / 3-hydroxybutyryl-CoA epimerase / enoyl-CoA isomerase: fadB.
(S)-3-Hydroxyisobutyrate <=> (S)-Methylmalonate semialdehyde. (S)-3-Hydroxyisobutyrate + NAD+ <=> (S)-Methylmalonate semialdehyde + NADH + H+ (R05066, EC 1.1.1.31). Catalysed by 3-hydroxyisobutyrate dehydrogenase: mmsB (B5T_04303).
(S)-Methylmalonate semialdehyde <=> Propanoyl-CoA. (S)-Methylmalonate semialdehyde + CoA + NAD+ <=> Propanoyl-CoA + CO2 + NADH + H+ (R00935, EC 1.2.1.27). Catalysed by malonate-semialdehyde dehydrogenase (acetylating) / methylmalonate-semialdehyde dehydrogenase: mmsA.
(S)-Methylmalonate semialdehyde <=> Methylmalonate. (S)-Methylmalonate semialdehyde + NAD+ + H2O <=> Methylmalonate + NADH + H+ (R03869, EC 1.2.1.3). Catalysed by aldehyde dehydrogenase (NAD+): aldh1.
2-Methylpropanoyl-CoA <=> [Dihydrolipoyllysine-residue (2-methylpropanoyl)transferase] S-(2-methylpropanoyl)dihydrolipoyllysine. 2-Methylpropanoyl-CoA + Enzyme N6-(dihydrolipoyl)lysine <=> CoA + [Dihydrolipoyllysine-residue (2-methylpropanoyl)transferase] S-(2-methylpropanoyl)dihydrolipoyllysine (R02662, EC 2.3.1.168). Catalysed by 2-oxoisovalerate dehydrogenase E2 component (dihydrolipoyl transacylase): B5T_01832.
(9Z,12Z,15Z)-Octadecatrienoic acid <=> Phosphatidylcholine. Phosphatidylcholine + H2O <=> 1-Acyl-sn-glycero-3-phosphocholine + (9Z,12Z,15Z)-Octadecatrienoic acid (R07859, EC 3.1.1.4). Catalysed by phospholipase A1/A2: pldA (B5T_00921); TAG lipase / steryl ester hydrolase / phospholipase A2 / LPA acyltransferase: B5T_02921.
(9Z,12Z,15Z)-Octadecatrienoic acid <=> Phosphatidylcholine. Phosphatidylcholine + H2O <=> 2-Acyl-sn-glycero-3-phosphocholine + (9Z,12Z,15Z)-Octadecatrienoic acid (R07860, EC 3.1.1.32). Catalysed by phospholipase A1/A2: pldA.
D-Phenylalanine <=> Phenylpyruvate. D-Phenylalanine + 2-Oxoglutarate <=> Phenylpyruvate + D-Glutamate (R01582, EC 2.6.1.21). Catalysed by D-alanine transaminase: dat.
2-Phenylacetamide <=> Phenylacetic acid. 2-Phenylacetamide + H2O <=> Phenylacetic acid + Ammonia (R02540, EC 3.5.1.4). Catalysed by amidase: B5T_00050, B5T_00414, amiE (B5T_01053), B5T_02177, B5T_02458, amiE (B5T_02561), B5T_03893, B5T_03983, B5T_04060.
Phenylacetic acid <=> Phenylacetaldehyde. Phenylacetaldehyde + NAD+ + H2O <=> Phenylacetic acid + NADH + H+ (R02536, EC 1.2.1.39). Catalysed by phenylacetaldehyde dehydrogenase: pad (B5T_00530), B5T_04380.
4-Hydroxyphenylacetaldehyde <=> 4-Hydroxyphenylacetate. 4-Hydroxyphenylacetaldehyde + NAD+ + H2O <=> 4-Hydroxyphenylacetate + NADH + H+ (R02695, EC 1.2.1.39). Catalysed by phenylacetaldehyde dehydrogenase: pad, B5T_04380.
Ferulate <=> Feruloyl-CoA. Ferulate + CoA + ATP <=> Feruloyl-CoA + Products of ATP breakdown (R05744, EC 6.2.1.34). Catalysed by trans-feruloyl-CoA synthase: B5T_00482, B5T_01883.
Itaconate <=> Itaconyl-CoA. ATP + Itaconate + CoA <=> ADP + Orthophosphate + Itaconyl-CoA (R02404, EC 6.2.1.5). Catalysed by succinyl-CoA synthetase alpha subunit: sucD; succinyl-CoA synthetase beta subunit: sucC.
Itaconate <=> Itaconyl-CoA. Succinyl-CoA + Itaconate <=> Succinate + Itaconyl-CoA (R02407, EC 2.8.3.-). Catalysed by itaconate CoA-transferase: B5T_02015.
D-Fructose 6-phosphate <=> D-Fructose 1,6-bisphosphate. Diphosphate + D-Fructose 6-phosphate <=> Orthophosphate + D-Fructose 1,6-bisphosphate (R00764, EC 2.7.1.90). Catalysed by ATP-dependent phosphofructokinase / diphosphate-dependent phosphofructokinase: pfkA.
GTP <=> GMP. GTP + H2O <=> GMP + Diphosphate (R00426, EC 3.6.1.9). Catalysed by nucleoside triphosphate diphosphatase: B5T_01547.
GTP <=> Guanosine 3'-diphosphate 5'-triphosphate. ATP + GTP <=> AMP + Guanosine 3'-diphosphate 5'-triphosphate (R00429, EC 2.7.6.5). Catalysed by GTP pyrophosphokinase: relA (B5T_01546); GTP diphosphokinase / guanosine-3',5'-bis(diphosphate) 3'-diphosphatase: B5T_00165.
Guanosine 3'-diphosphate 5'-triphosphate <=> Guanosine 3',5'-bis(diphosphate). Guanosine 3'-diphosphate 5'-triphosphate + H2O <=> Guanosine 3',5'-bis(diphosphate) + Orthophosphate (R03409, EC 3.6.1.11, 3.6.1.40). Catalysed by exopolyphosphatase / guanosine-5'-triphosphate,3'-diphosphate pyrophosphatase: B5T_04041.
Guanosine 3',5'-bis(diphosphate) <=> GDP. Guanosine 3',5'-bis(diphosphate) + H2O <=> GDP + Diphosphate (R00336, EC 3.1.7.2). Catalysed by GTP diphosphokinase / guanosine-3',5'-bis(diphosphate) 3'-diphosphatase: B5T_00165.
GTP <=> 3',5'-Cyclic GMP. GTP <=> 3',5'-Cyclic GMP + Diphosphate (R00434, EC 4.6.1.1). Catalysed by adenylate cyclase: B5T_01595.
Guanine <=> GMP. GMP + Diphosphate <=> Guanine + 5-Phospho-alpha-D-ribose 1-diphosphate (R01229, EC 2.4.2.8). Catalysed by hypoxanthine phosphoribosyltransferase: hpt (B5T_01827).
Xanthine <=> Xanthosine 5'-phosphate. Xanthosine 5'-phosphate + Diphosphate <=> Xanthine + 5-Phospho-alpha-D-ribose 1-diphosphate (R02142, EC 2.4.2.8). Catalysed by hypoxanthine phosphoribosyltransferase: hpt.
Xanthosine 5'-phosphate <=> Xanthosine. Xanthosine 5'-phosphate + H2O <=> Xanthosine + Orthophosphate (R02719, EC 3.1.3.5). Catalysed by 5'-nucleotidase: B5T_02233; 5'/3'-nucleotidase: B5T_01653, B5T_02934; 5'-nucleotidase / UDP-sugar diphosphatase: B5T_00831, B5T_02376.
Xanthosine <=> Xanthine. Xanthosine + Orthophosphate <=> Xanthine + alpha-D-Ribose 1-phosphate (R02297, EC 2.4.2.1). Catalysed by purine/pyrimidine-nucleoside phosphorylase: B5T_00241.
dGTP <=> dGMP. dGTP + H2O <=> dGMP + Diphosphate (R01855, EC 3.6.1.-). Catalysed by XTP/dITP diphosphohydrolase: ham1 (B5T_00221).
dGTP <=> Deoxyguanosine. dGTP + H2O <=> Deoxyguanosine + Triphosphate (R01856, EC 3.1.5.1). Catalysed by dGTPase: dgt (B5T_04276).
Deoxyguanosine <=> dGMP. dGMP + H2O <=> Deoxyguanosine + Orthophosphate (R01968, EC 3.1.3.5). Catalysed by 5'-nucleotidase: B5T_02233; 5'/3'-nucleotidase: B5T_01653, B5T_02934; 5'-nucleotidase / UDP-sugar diphosphatase: B5T_00831, B5T_02376.
GTP <=> dGTP. GTP + Formate <=> dGTP + CO2 + H2O (R11633, EC 1.1.98.6). Catalysed by ribonucleoside-triphosphate reductase (formate): nrdD (B5T_03054).
Dihydrofolate <=> Folate. Dihydrofolate + NAD+ <=> Folate + NADH + H+ (R02235, EC 1.5.1.3). Catalysed by dihydrofolate reductase: folA.
Folate <=> Tetrahydrofolate. Tetrahydrofolate + 2 NAD+ <=> Folate + 2 NADH + 2 H+ (R00937, EC 1.5.1.3). Catalysed by dihydrofolate reductase: folA.
Tetrahydrofolate <=> 10-Formyltetrahydrofolate. 10-Formyltetrahydrofolate + H2O <=> Formate + Tetrahydrofolate (R00944, EC 3.5.1.10). Catalysed by formyltetrahydrofolate deformylase: purU (B5T_02830).
Folinic acid <=> 5,10-Methenyltetrahydrofolate. ATP + Folinic acid + H+ <=> ADP + Orthophosphate + 5,10-Methenyltetrahydrofolate (R02301, EC 6.3.3.2). Catalysed by 5-formyltetrahydrofolate cyclo-ligase: B5T_00281.
Tetrahydrofolate <=> 10-Formyltetrahydrofolate. L-Methionyl-tRNA + 10-Formyltetrahydrofolate <=> Tetrahydrofolate + N-Formylmethionyl-tRNA (R03940, EC 2.1.2.9). Catalysed by methionyl-tRNA formyltransferase: fmt (B5T_00116).
Tetrahydrofolate <=> 5,10-Methenyltetrahydrofolate. 5'-Phosphoribosylglycinamide + 5,10-Methenyltetrahydrofolate + H2O <=> 5'-Phosphoribosyl-N-formylglycinamide + Tetrahydrofolate (R04326, EC 2.1.2.2). Catalysed by phosphoribosylglycinamide formyltransferase 1: purN.
Folate <=> Tetrahydrofolate. Tetrahydrofolate + 2 NADP+ <=> Folate + 2 NADPH + 2 H+ (R00940, EC 1.5.1.3). Catalysed by dihydrofolate reductase: folA.
Dihydrofolate <=> Folate. Dihydrofolate + NADP+ <=> Folate + NADPH + H+ (R02236, EC 1.5.1.3). Catalysed by dihydrofolate reductase: folA.
L-Methionine <=> Methanethiol. O-Acetyl-L-homoserine + Methanethiol <=> L-Methionine + Acetate (R00651, EC 2.5.1.49). Catalysed by O-acetylhomoserine (thiol)-lyase: metY (B5T_04256).
Thiosulfate <=> Sulfite. Thiosulfate + Cyanide ion <=> Sulfite + Thiocyanate (R01931, EC 2.8.1.1). Catalysed by thiosulfate/3-mercaptopyruvate sulfurtransferase: glpE; thiosulfate sulfurtransferase: B5T_01117.
P1,P4-Bis(5'-adenosyl)tetraphosphate <=> ADP. P1,P4-Bis(5'-adenosyl)tetraphosphate + H2O <=> 2 ADP (R00125, EC 3.6.1.41). Catalysed by bis(5'-nucleosyl)-tetraphosphatase (symmetrical): apaH (B5T_00976).
AMP <=> Adenine. AMP + H2O <=> Adenine + D-Ribose 5-phosphate (R00182, EC 3.2.2.4). Catalysed by pyrimidine/purine-5'-nucleotide nucleosidase: B5T_03342.
Adenosine <=> Adenine. Adenosine + Orthophosphate <=> Adenine + alpha-D-Ribose 1-phosphate (R01561, EC 2.4.2.1). Catalysed by purine-nucleoside/S-methyl-5'-thioadenosine phosphorylase / adenosine deaminase: B5T_03704; purine/pyrimidine-nucleoside phosphorylase: B5T_00241.
ATP <=> AMP. ATP + H2O <=> AMP + Diphosphate (R00087, EC 3.6.1.9). Catalysed by nucleoside triphosphate diphosphatase: B5T_01547.
ATP <=> 3',5'-Cyclic AMP. ATP <=> 3',5'-Cyclic AMP + Diphosphate (R00089, EC 4.6.1.1). Catalysed by adenylate cyclase: B5T_01595.
3',5'-Cyclic AMP <=> AMP. 3',5'-Cyclic AMP + H2O <=> AMP (R00191, EC 3.1.4.53). Catalysed by 3',5'-cyclic-AMP phosphodiesterase: B5T_00666.
dADP <=> dAMP. ATP + dAMP <=> ADP + dADP (R01547, EC 2.7.4.3). Catalysed by adenylate kinase: adk, B5T_03112.
dAMP <=> Deoxyadenosine. dAMP + H2O <=> Deoxyadenosine + Orthophosphate (R02088, EC 3.1.3.5). Catalysed by 5'-nucleotidase: B5T_02233; 5'/3'-nucleotidase: B5T_01653, B5T_02934; 5'-nucleotidase / UDP-sugar diphosphatase: B5T_00831, B5T_02376.
ATP <=> dATP. ATP + Formate <=> dATP + CO2 + H2O (R11634, EC 1.1.98.6). Catalysed by ribonucleoside-triphosphate reductase (formate): nrdD.
L-Methionine <=> L-Methionine S-oxide. L-Methionine + Thioredoxin disulfide + H2O <=> L-Methionine S-oxide + Thioredoxin (R02025, EC 1.8.4.14). Catalysed by L-methionine (R)-S-oxide reductase: B5T_00391.
Cob(I)yrinate a,c diamide <=> Adenosyl cobyrinate a,c diamide. Cob(I)yrinate a,c diamide + ATP <=> Adenosyl cobyrinate a,c diamide + Triphosphate (R05220, EC 2.5.1.17). Catalysed by cob(I)alamin adenosyltransferase: B5T_03454; cob(I)alamin adenosyltransferase: B5T_04138.
IMP <=> Hypoxanthine. IMP + Diphosphate <=> Hypoxanthine + 5-Phospho-alpha-D-ribose 1-diphosphate (R01132, EC 2.4.2.8). Catalysed by hypoxanthine phosphoribosyltransferase: hpt.
Dimethylallyl diphosphate <=> tRNA containing 6-isopentenyladenosine. Dimethylallyl diphosphate + tRNA adenine <=> Diphosphate + tRNA containing 6-isopentenyladenosine (R01122, EC 2.5.1.75). Catalysed by tRNA dimethylallyltransferase: miaA (B5T_00773).
3-Methyl-2-oxobutanoic acid <=> L-Valine. L-Valine + Pyruvate <=> 3-Methyl-2-oxobutanoic acid + L-Alanine (R01215, EC 2.6.1.66). Catalysed by alanine-synthesizing transaminase: B5T_02617.
3-Methyl-2-oxobutanoic acid <=> L-Valine. L-Valine + H2O + NAD+ <=> 3-Methyl-2-oxobutanoic acid + Ammonia + NADH + H+ (R01434, EC 1.4.1.9). Catalysed by leucine dehydrogenase: B5T_01835.
3-Methyl-2-oxobutanoic acid <=> [Dihydrolipoyllysine-residue (2-methylpropanoyl)transferase] S-(2-methylpropanoyl)dihydrolipoyllysine. 3-Methyl-2-oxobutanoic acid + Enzyme N6-(lipoyl)lysine <=> [Dihydrolipoyllysine-residue (2-methylpropanoyl)transferase] S-(2-methylpropanoyl)dihydrolipoyllysine + CO2 (R01701, EC 1.2.4.4). Catalysed by 2-oxoisovalerate dehydrogenase E1 component subunit alpha: pdhA; 2-oxoisovalerate dehydrogenase E1 component subunit beta: B5T_01833.
2-Oxobutanoate <=> 2-(alpha-Hydroxypropyl)thiamine diphosphate. 2-Oxobutanoate + Thiamin diphosphate <=> 2-(alpha-Hydroxypropyl)thiamine diphosphate + CO2 (R10996, EC 1.2.4.4). Catalysed by 2-oxoisovalerate dehydrogenase E1 component subunit alpha: pdhA; 2-oxoisovalerate dehydrogenase E1 component subunit beta: B5T_01833.
2-(alpha-Hydroxypropyl)thiamine diphosphate <=> Enzyme N6-(S-propyldihydrolipoyl)lysine. 2-(alpha-Hydroxypropyl)thiamine diphosphate + Enzyme N6-(lipoyl)lysine <=> Enzyme N6-(S-propyldihydrolipoyl)lysine + Thiamin diphosphate (R10997, EC 1.2.4.4). Catalysed by 2-oxoisovalerate dehydrogenase E1 component subunit alpha: pdhA; 2-oxoisovalerate dehydrogenase E1 component subunit beta: B5T_01833.
(S)-3-Methyl-2-oxopentanoic acid <=> L-Isoleucine. L-Isoleucine + NAD+ + H2O <=> (S)-3-Methyl-2-oxopentanoic acid + Ammonia + NADH + H+ (R02196, EC 1.4.1.9). Catalysed by leucine dehydrogenase: B5T_01835.
(S)-3-Methyl-2-oxopentanoic acid <=> [Dihydrolipoyllysine-residue (2-methylpropanoyl)transferase] S-(2-methylbutanoyl)dihydrolipoyllysine. (S)-3-Methyl-2-oxopentanoic acid + Enzyme N6-(lipoyl)lysine <=> [Dihydrolipoyllysine-residue (2-methylpropanoyl)transferase] S-(2-methylbutanoyl)dihydrolipoyllysine + CO2 (R04225, EC 1.2.4.4). Catalysed by 2-oxoisovalerate dehydrogenase E1 component subunit alpha: pdhA; 2-oxoisovalerate dehydrogenase E1 component subunit beta: B5T_01833.
(S)-2-Methylbutanoyl-CoA <=> [Dihydrolipoyllysine-residue (2-methylpropanoyl)transferase] S-(2-methylbutanoyl)dihydrolipoyllysine. (S)-2-Methylbutanoyl-CoA + Enzyme N6-(dihydrolipoyl)lysine <=> CoA + [Dihydrolipoyllysine-residue (2-methylpropanoyl)transferase] S-(2-methylbutanoyl)dihydrolipoyllysine (R03174, EC 2.3.1.168). Catalysed by 2-oxoisovalerate dehydrogenase E2 component (dihydrolipoyl transacylase): B5T_01832.
D-Fructose 1-phosphate <=> Glycerone phosphate. D-Fructose 1-phosphate <=> Glycerone phosphate + D-Glyceraldehyde (R02568, EC 4.1.2.13). Catalysed by fructose-bisphosphate aldolase, class II: fda.
CTP <=> CMP. CTP + H2O <=> CMP + Diphosphate (R00515, EC 3.6.1.9, 3.6.1.-). Catalysed by nucleoside triphosphate diphosphatase: B5T_01547; nucleoside triphosphate pyrophosphatase: maf-1 (B5T_03592).
CMP <=> Cytosine. CMP + H2O <=> Cytosine + D-Ribose 5-phosphate (R00510, EC 3.2.2.10). Catalysed by pyrimidine/purine-5'-nucleotide nucleosidase: B5T_03342.
CMP <=> Cytidine. CMP + H2O <=> Cytidine + Orthophosphate (R00511, EC 3.1.3.5). Catalysed by 5'-nucleotidase: B5T_02233; 5'/3'-nucleotidase: B5T_01653, B5T_02934; 5'-nucleotidase / UDP-sugar diphosphatase: B5T_00831, B5T_02376.
Uracil <=> Cytosine. Cytosine + H2O <=> Uracil + Ammonia (R00974, EC 3.5.4.1). Catalysed by cytosine/creatinine deaminase: B5T_00244.
Cytidine <=> Cytosine. Cytidine + Orthophosphate <=> Cytosine + alpha-D-Ribose 1-phosphate (R02296, EC 2.4.2.2). Catalysed by purine/pyrimidine-nucleoside phosphorylase: B5T_00241.
CMP <=> Cytidine. ATP + Cytidine <=> ADP + CMP (R00513, EC 2.7.1.48). Catalysed by uridine kinase: B5T_00364.
CMP <=> Cytidine. UTP + Cytidine <=> UDP + CMP (R00516). Catalysed by uridine kinase: B5T_00364.
CMP <=> Cytidine. GTP + Cytidine <=> GDP + CMP (R00517, EC 2.7.1.48). Catalysed by uridine kinase: B5T_00364.
CMP <=> Cytidine. dATP + Cytidine <=> dADP + CMP (R01548). Catalysed by uridine kinase: B5T_00364.
CMP <=> Cytidine. dGTP + Cytidine <=> dGDP + CMP (R02091). Catalysed by uridine kinase: B5T_00364.
CMP <=> Cytidine. dCTP + Cytidine <=> dCDP + CMP (R02371). Catalysed by uridine kinase: B5T_00364.
CMP <=> Cytidine. dUTP + Cytidine <=> dUDP + CMP (R02372). Catalysed by uridine kinase: B5T_00364.
CDP <=> CMP. ATP + CMP <=> ADP + CDP (R00512, EC 2.7.4.25). Catalysed by CMP/dCMP kinase: cmk (B5T_02975).
dCTP <=> dUTP. dCTP + H2O <=> dUTP + Ammonia (R02325, EC 3.5.4.13). Catalysed by dCTP deaminase: dcd (B5T_02918).
dUDP <=> dUMP. ATP + dUMP <=> ADP + dUDP (R02098, EC 2.7.4.9). Catalysed by dTMP kinase: dsbD-2.

This pathway is Metabolic pathways - Alloalcanivorax dieselolei.
KEGG pathway adi01100
